A KEGG organism pathway
Organism: Pseudoalteromonas sp. MM1 (Prokaryotes > Bacteria > other Gammaproteobacteria > Pseudoalteromonas) (part 2 of 3)
Genes are placed on KEGG's reference pathway by orthology. The organism may not use every step.

Reaction sequence 14 (genes listed for only part of it)
Step 1: L-Aspartate <=> 4-Phospho-L-aspartate. Reaction R00480 (PspMM1_06360, lysC, thrA, metL), as in step 1 of reaction sequence 10.
Step 2: 4-Phospho-L-aspartate <=> L-Aspartate 4-semialdehyde. Reaction R02291 (asd-2, asd), as in step 2 of reaction sequence 10.
Step 3: L-Aspartate 4-semialdehyde <=> (2S,4S)-4-Hydroxy-2,3,4,5-tetrahydrodipicolinate. L-Aspartate 4-semialdehyde + Pyruvate <=> (2S,4S)-4-Hydroxy-2,3,4,5-tetrahydrodipicolinate + H2O (R10147, EC 4.3.3.7). Catalysed by 4-hydroxy-tetrahydrodipicolinate synthase: dapA_2 (PspMM1_01980), dapA_3 (PspMM1_36230).
Step 4: (2S,4S)-4-Hydroxy-2,3,4,5-tetrahydrodipicolinate <=> 2,3,4,5-Tetrahydrodipicolinate. 2,3,4,5-Tetrahydrodipicolinate + NAD+ + H2O <=> (2S,4S)-4-Hydroxy-2,3,4,5-tetrahydrodipicolinate + NADH + H+ (R04198, EC 1.17.1.8). Catalysed by 4-hydroxy-tetrahydrodipicolinate reductase: dapB (PspMM1_19830). Alternatively: 2,3,4,5-Tetrahydrodipicolinate + NADP+ + H2O <=> (2S,4S)-4-Hydroxy-2,3,4,5-tetrahydrodipicolinate + NADPH + H+ (R04199, EC 1.17.1.8). Catalysed by 4-hydroxy-tetrahydrodipicolinate reductase: dapB.
Step 5: 2,3,4,5-Tetrahydrodipicolinate <=> LL-2,6-Diaminoheptanedioate. Reaction R07613. No gene is listed for this step.
Step 6: LL-2,6-Diaminoheptanedioate <=> meso-2,6-Diaminoheptanedioate (R02735, EC 5.1.1.7). Catalysed by diaminopimelate epimerase: dapF (PspMM1_00980).
Step 7: meso-2,6-Diaminoheptanedioate <=> L-Lysine. meso-2,6-Diaminoheptanedioate <=> L-Lysine + CO2 (R00451, EC 4.1.1.20). Catalysed by diaminopimelate decarboxylase: lysA (PspMM1_00990), PspMM1_01960.

Reaction sequence 15
Step 1: L-Valine <=> 3-Methyl-2-oxobutanoic acid. Reaction R01214 (PspMM1_19090), as in step 5 of reaction sequence 1.
Step 2: 3-Methyl-2-oxobutanoic acid <=> 2-Dehydropantoate. 5,10-Methylenetetrahydrofolate + 3-Methyl-2-oxobutanoic acid + H2O <=> Tetrahydrofolate + 2-Dehydropantoate (R01226, EC 2.1.2.11). Catalysed by 3-methyl-2-oxobutanoate hydroxymethyltransferase: panB (PspMM1_25430).
Step 3: 2-Dehydropantoate <=> (R)-Pantoate. (R)-Pantoate + NADP+ <=> 2-Dehydropantoate + NADPH + H+ (R02472, EC 1.1.1.169). Catalysed by 2-dehydropantoate 2-reductase: panE (PspMM1_08310).
Step 4: New starting compound: L-Aspartate <=> beta-Alanine. L-Aspartate <=> beta-Alanine + CO2 (R00489, EC 4.1.1.11). Catalysed by aspartate 1-decarboxylase: PspMM1_08140.
Step 5: (R)-Pantoate + beta-Alanine <=> Pantothenate. ATP + (R)-Pantoate + beta-Alanine <=> AMP + Diphosphate + Pantothenate (R02473, EC 6.3.2.1). Catalysed by pantoate--beta-alanine ligase: panC (PspMM1_25440).

Reaction sequence 16 (genes listed for only part of it)
Step 1: Ammonia <=> L-Glutamine. ATP + L-Glutamate + Ammonia <=> ADP + Orthophosphate + L-Glutamine (R00253, EC 6.3.1.2). Catalysed by glutamine synthetase: PspMM1_01840.
Step 2: L-Glutamine <=> Carbamoyl phosphate. 2 ATP + L-Glutamine + HCO3- + H2O <=> 2 ADP + Orthophosphate + L-Glutamate + Carbamoyl phosphate (R00575, EC 6.3.5.5). Catalysed by carbamoyl-phosphate synthase large subunit: carB (PspMM1_19810); carbamoyl-phosphate synthase small subunit: carA (PspMM1_19820).
Step 3: Carbamoyl phosphate <=> L-Citrulline. Carbamoyl phosphate + L-Ornithine <=> Orthophosphate + L-Citrulline (R01398, EC 2.1.3.3). Catalysed by ornithine carbamoyltransferase: argF-1 (PspMM1_08180).
Step 4: L-Citrulline <=> N-(L-Arginino)succinate. ATP + L-Citrulline + L-Aspartate <=> AMP + Diphosphate + N-(L-Arginino)succinate (R01954, EC 6.3.4.5). Catalysed by argininosuccinate synthase: argG (PspMM1_08190).
Step 5: N-(L-Arginino)succinate <=> L-Arginine. N-(L-Arginino)succinate <=> Fumarate + L-Arginine (R01086, EC 4.3.2.1). Catalysed by argininosuccinate lyase / amino-acid N-acetyltransferase: argH (PspMM1_08200).
Step 6: L-Arginine <=> CO2 + Ammonia. Reaction R13308. No gene is listed for this step.

Reaction sequence 17 (genes listed for only part of it)
Step 1: D-Glucose 1-phosphate <=> ADP-glucose. ATP + D-Glucose 1-phosphate <=> Diphosphate + ADP-glucose (R00948, EC 2.7.7.27). Catalysed by glucose-1-phosphate adenylyltransferase: glgC (PspMM1_36720).
Step 2: ADP-glucose <=> Amylose. ADP-glucose + Amylose <=> ADP + Amylose (R02421, EC 2.4.1.21). Catalysed by starch synthase: glgA (PspMM1_36730).
Step 3: Amylose <=> Starch (R02110, EC 2.4.1.18). Catalysed by 1,4-alpha-glucan branching enzyme: glgB (PspMM1_36690).
Step 4: Starch <=> Maltodextrin. Starch + n H2O <=> (n+1) Maltodextrin (R11261, EC 3.2.1.68). Catalysed by isoamylase: PspMM1_36700.
Step 5: Maltodextrin <=> 1-alpha-D-[(1->4)-alpha-D-Glucosyl](n-1)-alpha-D-glucopyranoside. Reaction R01824. No gene is listed for this step.
Step 6: 1-alpha-D-[(1->4)-alpha-D-Glucosyl](n-1)-alpha-D-glucopyranoside <=> alpha,alpha-Trehalose. Reaction R11256. No gene is listed for this step.

Reaction sequence 18
Step 1: Chorismate <=> Prephenate (R01715, EC 5.4.99.5). Catalysed by chorismate mutase / prephenate dehydratase: pheA (PspMM1_10190); chorismate mutase / prephenate dehydrogenase: tyrA (PspMM1_10180).
Step 2: Prephenate <=> Phenylpyruvate. Prephenate <=> Phenylpyruvate + H2O + CO2 (R01373, EC 4.2.1.51). Catalysed by chorismate mutase / prephenate dehydratase: pheA.
Step 3: Phenylpyruvate <=> L-Phenylalanine. L-Phenylalanine + 2-Oxoglutarate <=> Phenylpyruvate + L-Glutamate (R00694, EC 2.6.1.1, 2.6.1.9). Catalysed by aspartate aminotransferase: aspC (PspMM1_10250); histidinol-phosphate aminotransferase: hisC.

Reaction sequence 19 (genes listed for only part of it)
Step 1: Dimethylallyl diphosphate + Isopentenyl diphosphate <=> Geranyl diphosphate. Dimethylallyl diphosphate + Isopentenyl diphosphate <=> Diphosphate + Geranyl diphosphate (R01658, EC 2.5.1.1). Catalysed by farnesyl diphosphate synthase: PspMM1_07640.
Step 2: Geranyl diphosphate + Isopentenyl diphosphate <=> trans,trans-Farnesyl diphosphate. Geranyl diphosphate + Isopentenyl diphosphate <=> Diphosphate + trans,trans-Farnesyl diphosphate (R02003, EC 2.5.1.10). Catalysed by farnesyl diphosphate synthase: PspMM1_07640.
Step 3: trans,trans-Farnesyl diphosphate + Isopentenyl diphosphate <=> Geranylgeranyl diphosphate. Reaction R02061. No gene is listed for this step.

Reaction sequence 20 (genes listed for only part of it)
Step 1: D-Glucose 1-phosphate <=> dTDP-glucose. dTTP + D-Glucose 1-phosphate <=> Diphosphate + dTDP-glucose (R02328, EC 2.7.7.24). Catalysed by glucose-1-phosphate thymidylyltransferase: rmlA (PspMM1_04310).
Step 2: dTDP-glucose <=> dTDP-4-oxo-6-deoxy-D-glucose. dTDP-glucose <=> dTDP-4-oxo-6-deoxy-D-glucose + H2O (R06513, EC 4.2.1.46). Catalysed by dTDP-glucose 4,6-dehydratase: PspMM1_04300.
Step 3: dTDP-4-oxo-6-deoxy-D-glucose <=> dTDP-4-dehydro-beta-L-rhamnose. Reaction R06514. No gene is listed for this step.
Step 4: dTDP-4-dehydro-beta-L-rhamnose <=> dTDP-L-rhamnose. Reaction R02777. No gene is listed for this step.

Further reactions
  3-Oxo-OPC8-CoA <=> OPC6-CoA. OPC6-CoA + Acetyl-CoA <=> CoA + 3-Oxo-OPC8-CoA (R07891, EC 2.3.1.16). Catalysed by acetyl-CoA acyltransferase: fadA (PspMM1_00100), fadI (PspMM1_10350).
  3-Oxo-OPC6-CoA <=> OPC4-CoA. OPC4-CoA + Acetyl-CoA <=> CoA + 3-Oxo-OPC6-CoA (R07895, EC 2.3.1.16). Catalysed by acetyl-CoA acyltransferase: fadA, fadI.
  3-Oxo-OPC4-CoA <=> (+)-7-Isojasmonic acid CoA. (+)-7-Isojasmonic acid CoA + Acetyl-CoA <=> CoA + 3-Oxo-OPC4-CoA (R07899, EC 2.3.1.16). Catalysed by acetyl-CoA acyltransferase: fadA, fadI.
  Acetyl-CoA <=> Acetoacetyl-CoA. 2 Acetyl-CoA <=> CoA + Acetoacetyl-CoA (R00238, EC 2.3.1.16, 2.3.1.9). Catalysed by acetyl-CoA C-acetyltransferase: ivdA (PspMM1_15480); acetyl-CoA acyltransferase: fadA, fadI.
  trans-Anhydromevalonate 5-phosphate <=> Isopentenyl phosphate. trans-Anhydromevalonate 5-phosphate <=> Isopentenyl phosphate + CO2 (R12895, EC 4.1.1.126). Catalysed by flavin prenyltransferase: ubiX.
  1,4-Dihydroxy-2-naphthoyl-CoA <=> 1,4-Dihydroxy-2-naphthoate. 1,4-Dihydroxy-2-naphthoyl-CoA + H2O <=> 1,4-Dihydroxy-2-naphthoate + CoA (R07262, EC 3.1.2.28). Catalysed by 1,4-dihydroxy-2-naphthoyl-CoA hydrolase: PspMM1_30670.
  2-Phosphoglycolate <=> Glycolate. 2-Phosphoglycolate + H2O <=> Glycolate + Orthophosphate (R01334, EC 3.1.3.18). Catalysed by phosphoglycolate phosphatase: gph-2 (PspMM1_03350), PspMM1_13320.
  Hydrogen peroxide <=> Oxygen. 2 Hydrogen peroxide <=> Oxygen + 2 H2O (R00009, EC 1.11.1.6). Catalysed by catalase: PspMM1_26320, PspMM1_34230.
  Glycine <=> L-Serine. 5,10-Methylenetetrahydrofolate + Glycine + H2O <=> Tetrahydrofolate + L-Serine (R00945, EC 2.1.2.1). Catalysed by glycine hydroxymethyltransferase: glyA (PspMM1_07520).
  Hydroxypyruvate <=> D-Glycerate. D-Glycerate + NAD+ <=> Hydroxypyruvate + NADH + H+ (R01388, EC 1.1.1.29, 1.1.1.81). Catalysed by glycerate dehydrogenase: PspMM1_05380; glyoxylate/hydroxypyruvate reductase: PspMM1_22840.
  Hydroxypyruvate <=> D-Glycerate. D-Glycerate + NADP+ <=> Hydroxypyruvate + NADPH + H+ (R01392, EC 1.1.1.79, 1.1.1.81). Catalysed by glyoxylate/hydroxypyruvate reductase: PspMM1_22840.
  D-Glycerate <=> 3-Phospho-D-glycerate. ATP + D-Glycerate <=> ADP + 3-Phospho-D-glycerate (R01514, EC 2.7.1.31). Catalysed by D-glycerate 3-kinase: PspMM1_36080.
  Glycine <=> Ammonia. Glycine + Tetrahydrofolate + NAD+ <=> 5,10-Methylenetetrahydrofolate + Ammonia + CO2 + NADH + H+ (R01221, EC 1.4.1.27). Catalysed by glycine cleavage system P protein (glycine dehydrogenase): gcvP (PspMM1_26570); dihydrolipoyl dehydrogenase: PspMM1_23840, lpdA (PspMM1_28070); glycine cleavage system T protein (aminomethyltransferase): gcvT (PspMM1_26590); glycine cleavage system H protein: gcvH (PspMM1_26580).
  Demethylmenaquinol <=> Menaquinol. Demethylmenaquinol + S-Adenosyl-L-methionine <=> Menaquinol + S-Adenosyl-L-homocysteine (R09736, EC 2.1.1.163). Catalysed by demethylmenaquinone methyltransferase / 2-methoxy-6-polyprenyl-1,4-benzoquinol methylase: ubiE.
  D-Mannose 1-phosphate <=> GDP-mannose. GTP + D-Mannose 1-phosphate <=> Diphosphate + GDP-mannose (R00885, EC 2.7.7.13). Catalysed by mannose-1-phosphate guanylyltransferase: PspMM1_31140.
  Anthraniloyl-CoA <=> 2-Methylquinolin-4-ol. Anthraniloyl-CoA + 2 Malonyl-CoA <=> 2-Methylquinolin-4-ol + 3 CO2 + 3 CoA (R12049, EC 2.3.1.-). Catalysed by acyl carrier protein: acpP_1 (PspMM1_13390), PspMM1_36260, acpP_2 (PspMM1_36270).
  Indoleglycerol phosphate <=> Indole. Indoleglycerol phosphate <=> Indole + D-Glyceraldehyde 3-phosphate (R02340, EC 4.2.1.20). Catalysed by tryptophan synthase alpha chain: trpA; tryptophan synthase beta chain: trpB.
  L-Methionine <=> S-Adenosyl-L-methionine. Orthophosphate + Diphosphate + S-Adenosyl-L-methionine <=> ATP + L-Methionine + H2O (R00177, EC 2.5.1.6). Catalysed by S-adenosylmethionine synthetase: metK (PspMM1_24760).
  L-Tryptophan <=> 7-Chloro-L-tryptophan. L-Tryptophan + FADH2 + Cl- + Oxygen + H+ <=> 7-Chloro-L-tryptophan + FAD + 2 H2O (R09570, EC 1.14.19.9). Catalysed by tryptophan 7-halogenase: PspMM1_02100, PspMM1_14380, PspMM1_18270.
  L-Arogenate <=> L-Phenylalanine. L-Arogenate <=> L-Phenylalanine + H2O + CO2 (R00691, EC 4.2.1.51). Catalysed by chorismate mutase / prephenate dehydratase: pheA.
  L-Lysine <=> Cadaverine. L-Lysine <=> Cadaverine + CO2 (R00462, EC 4.1.1.18). Catalysed by lysine decarboxylase: PspMM1_38210.
  Cadaverine => N-Hydroxycadaverine. Cadaverine + FADH2 + Oxygen <=> N-Hydroxycadaverine + FAD + H2O (R13598, EC 1.14.13.-). Catalysed by putrescine/cadaverine/1,3-diaminopropane N-hydroxylase: alcA (PspMM1_38220).
  L-Glutamate + L-Cysteine => gamma-L-Glutamyl-L-cysteine. ATP + L-Glutamate + L-Cysteine <=> ADP + Orthophosphate + gamma-L-Glutamyl-L-cysteine (R00894, EC 6.3.2.2). Catalysed by glutamate---cysteine ligase: gshA (PspMM1_10090).
  L-Histidine => Hercynine. L-Histidine + 3 S-Adenosyl-L-methionine + H+ <=> Hercynine + 3 S-Adenosyl-L-homocysteine (R01169, EC 2.1.1.44). Catalysed by L-histidine Nalpha-methyltransferase: PspMM1_15320.
  trans,trans-Farnesyl diphosphate <=> di-trans,poly-cis-Undecaprenyl diphosphate. trans,trans-Farnesyl diphosphate + 8 Isopentenyl diphosphate <=> di-trans,poly-cis-Undecaprenyl diphosphate + 8 Diphosphate (R06447, EC 2.5.1.31). Catalysed by undecaprenyl diphosphate synthase: uppS (PspMM1_22040).
  trans,trans-Farnesyl diphosphate <=> all-trans-Octaprenyl diphosphate. trans,trans-Farnesyl diphosphate + 5 Isopentenyl diphosphate <=> all-trans-Octaprenyl diphosphate + 5 Diphosphate (R09248, EC 2.5.1.90). Catalysed by octaprenyl-diphosphate synthase: PspMM1_27990.
  Acyl-carrier protein + Malonyl-CoA <=> Malonyl-[acyl-carrier protein]. Malonyl-CoA + Acyl-carrier protein <=> CoA + Malonyl-[acyl-carrier protein] (R01626, EC 2.3.1.39). Catalysed by [acyl-carrier-protein] S-malonyltransferase: PspMM1_13370.
  Acetyl-CoA <=> Malonyl-CoA. ATP + Acetyl-CoA + HCO3- <=> ADP + Orthophosphate + Malonyl-CoA (R00742, EC 6.4.1.2). Catalysed by acetyl-CoA carboxylase, biotin carboxylase subunit: PspMM1_29270; acetyl-CoA carboxylase carboxyl transferase subunit alpha: accA (PspMM1_21860); acetyl-CoA carboxylase carboxyl transferase subunit beta: accD (PspMM1_22440); acetyl-CoA carboxylase biotin carboxyl carrier protein: accB (PspMM1_29280).
  Acetate <=> Acetyl-CoA. ATP + Acetate + CoA <=> AMP + Diphosphate + Acetyl-CoA (R00235, EC 6.2.1.1). Catalysed by acetyl-CoA synthetase: acsA (PspMM1_24490).
  Propanoyl-CoA + Acetyl-CoA <=> 2-Methylacetoacetyl-CoA. Propanoyl-CoA + Acetyl-CoA <=> CoA + 2-Methylacetoacetyl-CoA (R00927, EC 2.3.1.16). Catalysed by acetyl-CoA acyltransferase: fadA, fadI.
  cis-beta-D-Glucosyl-2-hydroxycinnamate <=> cis-2-Hydroxycinnamate. cis-beta-D-Glucosyl-2-hydroxycinnamate + H2O <=> cis-2-Hydroxycinnamate + D-Glucose (R04998, EC 3.2.1.21). Catalysed by beta-glucosidase: celD (PspMM1_18990); beta-glucosidase: PspMM1_19010.
  Malonyl-CoA <=> Dodecanoyl-[acyl-carrier protein]. Malonyl-CoA + Acetyl-CoA <=> Dodecanoyl-[acyl-carrier protein] (R11671). Catalysed by 3-oxoacyl-[acyl-carrier protein] reductase: fabG_1 (PspMM1_13380), ivdG (PspMM1_15540), fabG_2 (PspMM1_36410); [acyl-carrier-protein] S-malonyltransferase: PspMM1_13370.
  L-Aspartate <=> Oxaloacetate. L-Aspartate + 2-Oxoglutarate <=> Oxaloacetate + L-Glutamate (R00355, EC 2.6.1.1). Catalysed by aspartate aminotransferase: aspC.
  Oxaloacetate <=> Phosphoenolpyruvate. ATP + Oxaloacetate <=> ADP + Phosphoenolpyruvate + CO2 (R00341, EC 4.1.1.49). Catalysed by phosphoenolpyruvate carboxykinase (ATP): pckA (PspMM1_29630).
  Pyruvate <=> Phosphoenolpyruvate. ATP + Pyruvate + H2O <=> AMP + Phosphoenolpyruvate + Orthophosphate (R00199, EC 2.7.9.2). Catalysed by pyruvate, water dikinase: ppsA (PspMM1_37960).
  Pyruvate <=> Phosphoenolpyruvate. ATP + Pyruvate <=> ADP + Phosphoenolpyruvate (R00200, EC 2.7.1.40). Catalysed by pyruvate kinase: pykA (PspMM1_14920).
  Pyruvate <=> Acetyl-CoA. Pyruvate + CoA + NAD+ <=> Acetyl-CoA + CO2 + NADH + H+ (R00209, EC 1.2.1.104). Catalysed by pyruvate dehydrogenase E1 component: PspMM1_28090; dihydrolipoyl dehydrogenase: PspMM1_23840, lpdA; pyruvate dehydrogenase E2 component (dihydrolipoyllysine-residue acetyltransferase): PspMM1_28080.
  4-Coumarate <=> 4-Hydroxystyrene. 4-Coumarate <=> 4-Hydroxystyrene + CO2 (R02952, EC 4.1.1.102). Catalysed by flavin prenyltransferase: ubiX.
  Sinapyl alcohol <=> Syringyl lignin (R03919, EC 1.11.1.21). Catalysed by catalase-peroxidase: katG1 (PspMM1_39440).
  L-Tyrosine <=> 3-(4-Hydroxyphenyl)pyruvate. L-Tyrosine + 2-Oxoglutarate <=> 3-(4-Hydroxyphenyl)pyruvate + L-Glutamate (R00734, EC 2.6.1.1, 2.6.1.9). Catalysed by aspartate aminotransferase: aspC; histidinol-phosphate aminotransferase: hisC.
  Coniferyl alcohol <=> Guaiacyl lignin (R02596, EC 1.11.1.21). Catalysed by catalase-peroxidase: katG1.
  4-Coumaryl alcohol <=> p-Hydroxyphenyl lignin (R04007, EC 1.11.1.21). Catalysed by catalase-peroxidase: katG1.
  Dimethylallyl diphosphate <=> tRNA containing 6-isopentenyladenosine. Dimethylallyl diphosphate + tRNA adenine <=> Diphosphate + tRNA containing 6-isopentenyladenosine (R01122, EC 2.5.1.75). Catalysed by tRNA dimethylallyltransferase: miaA (PspMM1_29230).
  Dimethylallyl diphosphate <=> 1-Hydroxy-2-methyl-2-butenyl 4-diphosphate. Dimethylallyl diphosphate + 2 Oxidized ferredoxin + H2O <=> 1-Hydroxy-2-methyl-2-butenyl 4-diphosphate + 2 Reduced ferredoxin + 2 H+ (R08210, EC 1.17.7.4). Catalysed by 4-hydroxy-3-methylbut-2-en-1-yl diphosphate reductase: ispH.
  Menaquinone <=> Menaquinol. Menaquinone + H+ + NADH <=> Menaquinol + NAD+ (R02964, EC 1.6.5.2). Catalysed by NAD(P)H dehydrogenase (quinone): PspMM1_20720.
  Phylloquinol <=> Phylloquinone. Phylloquinone + NADH + H+ <=> Phylloquinol + NAD+ (R03816, EC 1.6.5.2). Catalysed by NAD(P)H dehydrogenase (quinone): PspMM1_20720.
  L-Valine <=> 3-Methyl-2-oxobutanoic acid. L-Valine + Pyruvate <=> 3-Methyl-2-oxobutanoic acid + L-Alanine (R01215, EC 2.6.1.66). Catalysed by valine--pyruvate aminotransferase: avtA (PspMM1_17570); alanine-synthesizing transaminase: PspMM1_14070.
  L-Valine <=> 3-Methyl-2-oxobutanoic acid. L-Valine + H2O + NAD+ <=> 3-Methyl-2-oxobutanoic acid + Ammonia + NADH + H+ (R01434, EC 1.4.1.9). Catalysed by leucine dehydrogenase: ldh (PspMM1_20390).
  L-Isoleucine <=> (S)-3-Methyl-2-oxopentanoic acid. L-Isoleucine + NAD+ + H2O <=> (S)-3-Methyl-2-oxopentanoic acid + Ammonia + NADH + H+ (R02196, EC 1.4.1.9). Catalysed by leucine dehydrogenase: ldh.
  2-Oxoglutarate <=> Succinyl-CoA. 2-Oxoglutarate + CoA + NAD+ <=> Succinyl-CoA + CO2 + NADH + H+ (R08549, EC 1.2.1.105). Catalysed by 2-oxoglutarate dehydrogenase E1 component: sucA (PspMM1_17010); dihydrolipoyl dehydrogenase: PspMM1_23840, lpdA; 2-oxoglutarate dehydrogenase E2 component (dihydrolipoamide succinyltransferase): sucB (PspMM1_17000).
  L-Glutamate <=> 2-Oxoglutarate. 2 L-Glutamate + NADP+ <=> L-Glutamine + 2-Oxoglutarate + NADPH + H+ (R00114, EC 1.4.1.13). Catalysed by glutamate synthase (NADPH) large chain: gltB (PspMM1_19960); glutamate synthase (NADPH) small chain: gltD (PspMM1_19950).
  L-Glutamate <=> L-Glutamyl 5-phosphate. ATP + L-Glutamate <=> ADP + L-Glutamyl 5-phosphate (R00239, EC 2.7.2.11). Catalysed by glutamate 5-kinase: proB_1 (PspMM1_25140), proB_2 (PspMM1_29150).
  L-Glutamate <=> N-Acetyl-L-glutamate. Acetyl-CoA + L-Glutamate <=> CoA + N-Acetyl-L-glutamate (R00259, EC 2.3.1.1). Catalysed by argininosuccinate lyase / amino-acid N-acetyltransferase: argH.
  N-Acetyl-L-glutamate <=> N-Acetyl-L-glutamate 5-phosphate. ATP + N-Acetyl-L-glutamate <=> ADP + N-Acetyl-L-glutamate 5-phosphate (R02649, EC 2.7.2.8). Catalysed by acetylglutamate kinase: argB (PspMM1_08170).
  Uroporphyrinogen I <=> Coproporphyrinogen I. Uroporphyrinogen I <=> Coproporphyrinogen I + 4 CO2 (R04972, EC 4.1.1.37). Catalysed by uroporphyrinogen decarboxylase: hemE.
  Heme <=> Heme O. Heme + H2O + trans,trans-Farnesyl diphosphate <=> Heme O + Diphosphate (R07411, EC 2.5.1.141). Catalysed by heme o synthase: cyoE (PspMM1_08850), cyoE1 (PspMM1_30580).
  Heme O <=> Heme A. Heme O + H2O + 2 Acceptor <=> Heme A + 2 Reduced acceptor (R07412, EC 1.17.99.9). Catalysed by heme a synthase: ctaA (PspMM1_30590).
  Heme <=> Biliverdin-IX-delta. Heme + 3 Reduced acceptor + 3 Oxygen <=> Biliverdin-IX-delta + CO + Fe2+ + 3 Acceptor + 3 H2O (R11816, EC 1.14.99.58). Catalysed by heme oxygenase (biliverdin-IX-beta and delta-forming): PspMM1_38730.
  3-Phospho-D-glycerate <=> 3-Phospho-D-glyceroyl phosphate. ATP + 3-Phospho-D-glycerate <=> ADP + 3-Phospho-D-glyceroyl phosphate (R01512, EC 2.7.2.3). Catalysed by phosphoglycerate kinase: pgk (PspMM1_25500).
  3-Phospho-D-glycerate <=> 3-Phosphonooxypyruvate. 3-Phospho-D-glycerate + NAD+ <=> 3-Phosphonooxypyruvate + NADH + H+ (R01513, EC 1.1.1.95). Catalysed by D-3-phosphoglycerate dehydrogenase / 2-oxoglutarate reductase: serA (PspMM1_24800).
  L-Serine <=> Pyruvate. L-Serine <=> Pyruvate + Ammonia (R00220, EC 4.3.1.17, 4.3.1.19). Catalysed by L-serine dehydratase: sdaA (PspMM1_20430); threonine dehydratase: ilvA (PspMM1_02740).
  L-Serine <=> O-Phospho-L-serine. O-Phospho-L-serine + H2O <=> L-Serine + Orthophosphate (R00582, EC 3.1.3.3). Catalysed by phosphoserine phosphatase: PspMM1_24840.
  O-Phospho-L-serine <=> 3-Phosphonooxypyruvate. O-Phospho-L-serine + 2-Oxoglutarate <=> 3-Phosphonooxypyruvate + L-Glutamate (R04173, EC 2.6.1.52). Catalysed by phosphoserine aminotransferase: serC (PspMM1_15140).
  L-Cystathionine <=> L-Homocysteine. L-Cystathionine + H2O <=> L-Homocysteine + Ammonia + Pyruvate (R01286, EC 4.4.1.13). Catalysed by cysteine-S-conjugate beta-lyase: PspMM1_12100.
  L-Homocysteine <=> L-Methionine. 5-Methyltetrahydrofolate + L-Homocysteine <=> Tetrahydrofolate + L-Methionine (R00946, EC 2.1.1.13). Catalysed by 5-methyltetrahydrofolate--homocysteine methyltransferase: PspMM1_08950, PspMM1_08960.
  2-(2'-Methylthio)ethylmalic acid <=> 3-(2'-Methylthio)ethylmalic acid (R08620, EC 4.2.1.170). Catalysed by 3-isopropylmalate/(R)-2-methylmalate dehydratase large subunit: leuC.
  2-Oxo-5-methylthiopentanoic acid <=> Homomethionine. 2-Oxo-5-methylthiopentanoic acid + L-Amino acid <=> Homomethionine + 2-Oxo acid (R08622, EC 2.6.1.-). Catalysed by branched-chain amino acid aminotransferase: PspMM1_19090.
  L-Homocysteine <=> L-Methionine. 5-Methyltetrahydropteroyltri-L-glutamate + L-Homocysteine <=> Tetrahydropteroyltri-L-glutamate + L-Methionine (R04405, EC 2.1.1.14). Catalysed by 5-methyltetrahydropteroyltriglutamate--homocysteine methyltransferase: metE (PspMM1_15680).
  D-Glycerate <=> 2-Phospho-D-glycerate. D-Glycerate + ATP <=> 2-Phospho-D-glycerate + ADP (R08572, EC 2.7.1.165). Catalysed by glycerate 2-kinase: PspMM1_27790.
  2-Phospho-D-glycerate <=> Phosphoenolpyruvate. 2-Phospho-D-glycerate <=> Phosphoenolpyruvate + H2O (R00658, EC 4.2.1.11). Catalysed by enolase 1/2/3: eno (PspMM1_23990).
  2-Phospho-D-glycerate <=> 3-Phospho-D-glycerate (R01518, EC 5.4.2.12). Catalysed by 2,3-bisphosphoglycerate-independent phosphoglycerate mutase: gpmI (PspMM1_28300).
  Ammonia <=> L-Glutamine. L-Glutamine + H2O <=> L-Glutamate + Ammonia (R00256, EC 3.5.1.2, 6.3.5.5). Catalysed by glutaminase: glsA (PspMM1_07720); carbamoyl-phosphate synthase large subunit: carB; carbamoyl-phosphate synthase small subunit: carA.
  L-Proline <=> (S)-1-Pyrroline-5-carboxylate. L-Proline + NAD+ <=> (S)-1-Pyrroline-5-carboxylate + NADH + H+ (R01248, EC 1.5.1.2). Catalysed by pyrroline-5-carboxylate reductase: proC (PspMM1_05540).
  L-Proline <=> (S)-1-Pyrroline-5-carboxylate. L-Proline + NADP+ <=> (S)-1-Pyrroline-5-carboxylate + NADPH + H+ (R01251, EC 1.5.1.2). Catalysed by pyrroline-5-carboxylate reductase: proC.
  L-Proline <=> (S)-1-Pyrroline-5-carboxylate. L-Proline + Quinone <=> (S)-1-Pyrroline-5-carboxylate + Hydroquinone (R01253, EC 1.5.5.2). Catalysed by RHH-type transcriptional regulator, proline utilization regulon repressor / proline dehydrogenase / delta 1-pyrroline-5-carboxylate dehydrogenase: putA (PspMM1_08460).
  ATP + Glycerol <=> ADP + sn-Glycerol 3-phosphate (R00847, EC 2.7.1.30). Catalysed by glycerol kinase: glpK1 (PspMM1_02180).
  CDP-diacylglycerol <=> Phosphatidylserine. CDP-diacylglycerol + L-Serine <=> CMP + Phosphatidylserine (R01800, EC 2.7.8.8). Catalysed by CDP-diacylglycerol---serine O-phosphatidyltransferase: PspMM1_17780.
  Phosphatidylserine <=> Phosphatidylethanolamine. Phosphatidylserine <=> Phosphatidylethanolamine + CO2 (R02055, EC 4.1.1.65). Catalysed by phosphatidylserine decarboxylase: psd (PspMM1_05010).
  Phosphatidate <=> CDP-diacylglycerol. CTP + Phosphatidate <=> Diphosphate + CDP-diacylglycerol (R01799, EC 2.7.7.41). Catalysed by phosphatidate cytidylyltransferase: cdsA (PspMM1_22030).
  Phosphatidate <=> 1-Acyl-sn-glycerol 3-phosphate. Phosphatidate + CoA <=> 1-Acyl-sn-glycerol 3-phosphate + Acyl-CoA (R02241, EC 2.3.1.51). Catalysed by 1-acyl-sn-glycerol-3-phosphate acyltransferase: plsC (PspMM1_05750).
  1,2-Diacyl-sn-glycerol <=> Phosphatidate. ATP + 1,2-Diacyl-sn-glycerol <=> ADP + Phosphatidate (R02240, EC 2.7.1.107). Catalysed by diacylglycerol kinase (ATP): dgkA_1 (PspMM1_02680), dgkA_2 (PspMM1_29670).
  Phosphatidylcholine <=> (9Z,12Z,15Z)-Octadecatrienoic acid. Phosphatidylcholine + H2O <=> 1-Acyl-sn-glycero-3-phosphocholine + (9Z,12Z,15Z)-Octadecatrienoic acid (R07859, EC 3.1.1.4). Catalysed by phospholipase A1/A2: PspMM1_01940.
  Phosphatidylcholine <=> (9Z,12Z,15Z)-Octadecatrienoic acid. Phosphatidylcholine + H2O <=> 2-Acyl-sn-glycero-3-phosphocholine + (9Z,12Z,15Z)-Octadecatrienoic acid (R07860, EC 3.1.1.32). Catalysed by phospholipase A1/A2: PspMM1_01940.
  ADP <=> ATP. ATP + NDP <=> ADP + Nucleoside triphosphate (R00331, EC 2.7.4.6). Catalysed by nucleoside-diphosphate kinase: ndk (PspMM1_32950).
  L-Glutamate 5-semialdehyde <=> L-Glutamyl 5-phosphate. L-Glutamate 5-semialdehyde + Orthophosphate + NADP+ <=> L-Glutamyl 5-phosphate + NADPH + H+ (R03313, EC 1.2.1.41). Catalysed by glutamate-5-semialdehyde dehydrogenase: proA (PspMM1_29140).

This pathway is Biosynthesis of secondary metabolites - Pseudoalteromonas sp. MM1.
KEGG pathway psmm01110
